Amino Sugar and Nucleotide Sugar Metabolism I (SMP0432985)

Organism: Yersinia bercovieri ATCC 43970
Category: Metabolite Pathway / Metabolic
Propagated by homology from SMP0000905

Summary
The synthesis of amino sugars and nucleotide sugars starts with the phosphorylation of N-Acetylmuramic acid (MurNac) through its transport from the periplasmic space to the cytoplasm. Once in the cytoplasm, MurNac and water undergo a reversible reaction through a N-acetylmuramic acid 6-phosphate etherase, producing a D-lactic acid and N-Acetyl-D-Glucosamine 6-phosphate. This latter compound can also be introduced into the cytoplasm through a phosphorylating PTS permase in the inner membrane that allows for the transport of N-Acetyl-D-glucosamine from the periplasmic space. N-Acetyl-D-Glucosamine 6-phosphate can also be obtained from chitin dependent reactions. Chitin is hydrated through a bifunctional chitinase to produce chitobiose. This in turn gets hydrated by a beta-hexosaminidase to produce N-acetyl-D-glucosamine. The latter undergoes an atp dependent phosphorylation leading to the production of N-Acetyl-D-Glucosamine 6-phosphate. N-Acetyl-D-Glucosamine 6-phosphate is then be deacetylated in order to produce Glucosamine 6-phosphate through a N-acetylglucosamine-6-phosphate deacetylase. This compound can either be isomerized or deaminated into Beta-D-fructofuranose 6-phosphate through a glucosamine-fructose-6-phosphate aminotransferase and a glucosamine-6-phosphate deaminase respectively. Glucosamine 6-phosphate undergoes a reversible reaction to glucosamine 1 phosphate through a phosphoglucosamine mutase. This compound is then acetylated through a bifunctional protein glmU to produce a N-Acetyl glucosamine 1-phosphate. N-Acetyl glucosamine 1-phosphate enters the nucleotide sugar synthesis by reacting with UTP and hydrogen ion through a bifunctional protein glmU releasing pyrophosphate and a Uridine diphosphate-N-acetylglucosamine.This compound can either be isomerized into a UDP-N-acetyl-D-mannosamine or undergo a reaction with phosphoenolpyruvic acid through UDP-N-acetylglucosamine 1-carboxyvinyltransferase releasing a phosphate and a UDP-N-Acetyl-alpha-D-glucosamine-enolpyruvate. UDP-N-acetyl-D-mannosamine undergoes a NAD dependent dehydrogenation through a UDP-N-acetyl-D-mannosamine dehydrogenase, releasing NADH, a hydrogen ion and a UDP-N-Acetyl-alpha-D-mannosaminuronate, This compound is then used in the production of enterobacterial common antigens. UDP-N-Acetyl-alpha-D-glucosamine-enolpyruvate is reduced through a NADPH dependent UDP-N-acetylenolpyruvoylglucosamine reductase, releasing a NADP and a UDP-N-acetyl-alpha-D-muramate. The latter is also involved in the D-glutamine and D-glutamate metabolism.